Starch and sucrose metabolism in Bacteroides sp. CAG:770
Subsystem of 1262751.0 (lanl/friendlyNets), a genome-scale metabolic model of Bacteroides sp. CAG:770. It holds 8 reactions and 15 genes.
The model file names no subsystems; reactions are grouped by the subsystem or pathway that their identifiers have in BiGG, VMH, KEGG or MetaCyc, so a group may be only a fragment of its pathway.

1. Maltodextrin glucosidase (maltotriose), EC 2.4.1.8, 3.2.1.20
   H2O + Amylotriose ⇌ D-Glucose + Maltose  (cytosol)
   Genes: CDC64509.1 or CDC64457.1

2. Amylomaltase (maltotetraose), EC 2.4.1.25, 2.4.1.8, 3.2.1.20
   Maltose + Maltotetraose ⇌ D-Glucose + Maltopentaose  (cytosol)
   Genes: CDC64048.1

3. Maltose:phosphate 1-beta-D-glucosyltransferase, EC 2.4.1.8
   Phosphate + Maltose ⇌ beta-D-Glucose 1-phosphate + D-Glucose  (cytosol)
   Genes: CDC64218.1

4. Amylomaltase (maltopentaose), EC 2.4.1.25, 2.4.1.8, 3.2.1.20
   Maltose + Maltopentaose ⇌ Maltohexaose + D-Glucose  (cytosol)
   Genes: CDC64048.1

5. Amylomaltase (maltotriose), EC 2.4.1.25, 2.4.1.8, 3.2.1.20
   Amylotriose + Maltose ⇌ D-Glucose + Maltotetraose  (cytosol)
   Genes: CDC64048.1

6. alpha,alpha-Trehalose-6-phosphate phosphoglucohydrolase, EC 3.2.1.122, 3.2.1.93
   D-Glucose + D-glucose-6-phosphate → Trehalose 6-phosphate + H2O  (cytosol)

7. maltose glucohydrolase, EC 3.2.1.20
   Maltose + H2O → 2 D-Glucose  (cytosol)
   Genes: CDC64509.1 or CDC64457.1 or CDC63006.1

8. cellobiose glucohydrolase, EC 3.2.1.21, 3.2.1.74
   CELB + H2O → 2 D-Glucose  (cytosol)
   Genes: CDC64531.1 or CDC64419.1 or CDC62977.1 or CDC63949.1 or CDC64403.1 or CDC64895.1 or CDC64676.1 or CDC62975.1 or CDC62973.1 or CDC62950.1

Genes: CDC64509.1, CDC64457.1, CDC63006.1, CDC64048.1, CDC64218.1, CDC64531.1, CDC64419.1, CDC62977.1, CDC63949.1, CDC64403.1, CDC64895.1, CDC64676.1, CDC62975.1, CDC62973.1, CDC62950.1